4-hydroxyphenylpyruvate biosynthesis in an organism or community that the file does not name
Subsystem of GCA_000297775.1 (dienerlab/2026_strain_course), a genome-scale metabolic model of an organism or community that the file does not name. It holds 12 reactions and 1 gene.

reaction | equation | compartment | EC | gene rule | PMID
rxn11208_c0: methionine aminotransferase | L-Tyrosine + 4-methylthio 2-oxobutyrate <-> L-Methionine + p-hydroxyphenylpyruvate | cytosol | 2.6.1.1, 2.6.1.57, 2.6.1.5, 2.6.1.27 | JH815513_1_412 | -
rxn05108_c0: 2-keto-4-methylthiobutyrate transamination | L-Glutamate + 4-methylthio 2-oxobutyrate <-> L-Methionine + 2-Oxoglutarate | cytosol | 2.6.1.1, 2.6.1.57, 2.6.1.27 | JH815513_1_412 | -
rxn00260_c0: L-Aspartate:2-oxoglutarate aminotransferase | 2-Oxoglutarate + L-Aspartate <-> Oxaloacetate + L-Glutamate | cytosol | 2.6.1.1, 2.6.1.57, 2.6.1.27 | JH815513_1_412 | -
rxn00483_c0: L-Tryptophan:2-oxoglutarate aminotransferase | 2-Oxoglutarate + L-Tryptophan <-> L-Glutamate + Indolepyruvate | cytosol | 2.6.1.1, 2.6.1.57, 2.6.1.27 | JH815513_1_412 | -
rxn00493_c0: L-Phenylalanine:2-oxoglutarate aminotransferase | 2-Oxoglutarate + L-Phenylalanine <-> L-Glutamate + Phenylpyruvate | cytosol | 2.6.1.1, 2.6.1.57, 2.6.1.27 | JH815513_1_412 | -
rxn00527_c0: L-Tyrosine:2-oxoglutarate aminotransferase | 2-Oxoglutarate + L-Tyrosine <-> L-Glutamate + p-hydroxyphenylpyruvate | cytosol | 2.6.1.1, 2.6.1.57, 2.6.1.27 | JH815513_1_412 | -
rxn00647_c0: L-Cysteine:2-oxoglutarate aminotransferase | 2-Oxoglutarate + L-Cysteine <-> L-Glutamate + Mercaptopyruvate | cytosol | 2.6.1.1, 2.6.1.57, 2.6.1.27 | JH815513_1_412 | -
rxn01757_c0: L-Cysteate:2-oxoglutarate aminotransferase | 2-Oxoglutarate + L-Cysteate <-> L-Glutamate + 3-Sulfopyruvate | cytosol | 2.6.1.1, 2.6.1.57, 2.6.1.27 | JH815513_1_412 | -
rxn01906_c0: 3-Sulfino-L-alanine:2-oxoglutarate aminotransferase | 2-Oxoglutarate + 3-Sulfinoalanine <-> L-Glutamate + 3-Sulfinopyruvate | cytosol | 2.6.1.1, 2.6.1.57, 2.6.1.27 | JH815513_1_412 | -
rxn01947_c0: 5-Hydroxy-L-tryptophan:2-oxoglutarate aminotransferase | 2-Oxoglutarate + 5-Hydroxy-L-tryptophan <-> L-Glutamate + 5-Hydroxyindolepyruvate | cytosol | 2.6.1.1, 2.6.1.57, 2.6.1.27 | JH815513_1_412 | -
rxn15507_c0: L-erythro-4-Hydroxyglutamate:2-oxoglutarate aminotransferase | 2-Oxoglutarate + (2S,4R)-2-amino-4-hydroxypentanedioate <-> L-Glutamate + (2R)-2-hydroxy-4-oxopentanedioate | cytosol | 2.6.1.1, 2.6.1.57, 2.6.1.27 | JH815513_1_412 | -
rxn01270_c0: L-arogenate:2-oxoglutarate aminotransferase | Oxaloacetate + Pretyrosine <-> L-Aspartate + Prephenate | cytosol | 2.6.1.1, 2.6.1.57, 2.6.1.27 | JH815513_1_412 | -